Pentose phosphate pathway in an organism or community that the file does not name
Subsystem of SRR9220259.asm1 (Gibbons-Lab/2021_microbiome_course_data), a genome-scale metabolic model of an organism or community that the file does not name. It holds 15 reactions and 27 genes.
The model file names no subsystems; reactions are grouped by the subsystem or pathway that their identifiers have in BiGG, VMH, KEGG or MetaCyc, so a group may be only a fragment of its pathway.

- D-Glucose 6-phosphate + NADP+ <-> 6-phospho-D-glucono-1,5-lactone + H+ + NADPH in the cytosol. Glucose 6-phosphate dehydrogenase (EC 1.1.1.363, 1.1.1.49), encoded by k141_202_74.
- 6-phospho-D-glucono-1,5-lactone + H2O -> 6-Phospho-D-gluconate + H+ in the cytosol. 6-phosphogluconolactonase (EC 3.1.1.31), encoded by k141_190_115 or k141_202_74 or k141_219_32.
- 6-Phospho-D-gluconate -> 2-Dehydro-3-deoxy-D-gluconate 6-phosphate + H2O in the cytosol. 6-phosphogluconate dehydratase (EC 4.2.1.12), encoded by k141_202_75 or k141_204_45 or k141_78_7.
- 2-Dehydro-3-deoxy-D-gluconate 6-phosphate -> Glyceraldehyde 3-phosphate + Pyruvate in the cytosol. 2-dehydro-3-deoxy-phosphogluconate aldolase (EC 4.1.2.14, 4.1.2.55), encoded by k141_202_76 or k141_214_16.
- Glyceraldehyde 3-phosphate + Sedoheptulose 7-phosphate <-> D-Erythrose 4-phosphate + D-Fructose 6-phosphate in the cytosol. Transaldolase (EC 2.2.1.2), encoded by k141_113_2 or k141_7_52 or k141_99_5.
- Sedoheptulose 1,7-bisphosphate <-> Dihydroxyacetone phosphate + D-Erythrose 4-phosphate in the cytosol. Sedoheptulose 1,7-bisphosphate D-glyceraldehyde-3-phosphate-lyase (EC 4.1.2.13), encoded by k141_111_13 or k141_218_3 or k141_256_7 or k141_80_41.
- D-Erythrose 4-phosphate + D-Xylulose 5-phosphate <-> D-Fructose 6-phosphate + Glyceraldehyde 3-phosphate in the cytosol. Transketolase (EC 2.2.1.1), encoded by k141_14_43 or k141_99_6.
- Alpha-D-Ribose 5-phosphate + D-Xylulose 5-phosphate <-> Glyceraldehyde 3-phosphate + Sedoheptulose 7-phosphate in the cytosol. Transketolase (EC 2.2.1.1), encoded by k141_14_43 or k141_99_6.
- ATP + Sedoheptulose 7-phosphate -> ADP + H+ + Sedoheptulose 1,7-bisphosphate in the cytosol. Phosphofructokinase (s7p) (EC 2.7.1.11), encoded by k141_7_18.
- H2O + Sedoheptulose 1,7-bisphosphate -> Phosphate + Sedoheptulose 7-phosphate in the cytosol. Sedoheptulose-bisphosphatase (EC 3.1.3.11, 3.1.3.37), encoded by k141_7_27.
- 6-Phospho-D-gluconate + NADP+ -> CO2 + NADPH + D-Ribulose 5-phosphate in the cytosol. Phosphogluconate dehydrogenase (EC 1.1.1.351, 1.1.1.44), encoded by k141_169_61 or k141_80_27.
- D-Ribulose 5-phosphate <-> D-Xylulose 5-phosphate in the cytosol. Ribulose 5-phosphate 3-epimerase (EC 5.1.3.1), encoded by k141_124_171 or k141_124_43 or k141_35_116.
- Alpha-D-Ribose 5-phosphate <-> D-Ribulose 5-phosphate in the cytosol. Ribose-5-phosphate isomerase (EC 5.3.1.6), encoded by k141_35_110 or k141_75_13.
- D-Glucose 6-phosphate <-> Beta D glucose 6 phosphate in the cytosol. Glucose 6 phosphate isomerase (EC 5.1.3.15, 5.3.1.9), encoded by k141_209_2.
- Beta D glucose 6 phosphate + NADP+ -> 6-phospho-D-glucono-1,5-lactone + H+ + NADPH in the cytosol. Beta-D-Glucose-6-phosphate NADP+ 1-oxoreductase (EC 1.1.1.363, 1.1.1.49), encoded by k141_202_74.

Genes: k141_202_76, k141_214_16, k141_202_75, k141_204_45, k141_78_7, k141_111_13, k141_218_3, k141_256_7, k141_80_41, k141_202_74, k141_209_2, k141_169_61, k141_80_27, k141_7_18, k141_190_115, k141_219_32, k141_124_171, k141_124_43, k141_35_116, k141_35_110, k141_75_13, k141_7_27, k141_113_2, k141_7_52, k141_99_5, k141_14_43, k141_99_6